One subsystem of AGORA2 Escherichia coli KTE206, a genome-scale metabolic model of Escherichia coli KTE206, version 2.01: 6 reactions and 8 genes.

- L-Carnitinyl-CoA <=> crotonobetainyl-CoA + H2O in the cytosol. Carnityl-CoA dehydratse (EC 4.2.1.149), encoded by WP_000004399.1 or A15M_RS21835.
- 2,3-Dihydroxybenzoate + ATP + H+ => (2,3-Dihydroxybenzoyl)adenylate + Diphosphate in the cytosol. 2,3-dihydroxybenzoate adenylate synthase (EC 2.7.7.58), encoded by A15M_RS18770.
- L-Arginyl-Protein + H2O + H+ <=> Ammonium + Protein L-citrulline in the cytosol. Protein arginine iminohydrolase, encoded by A15M_RS19060.
- NADP+ + Protein dithiol <=> H+ + NADPH + Protein disulfide in the cytosol. NADPH protein-disulfide oxidoreductase, encoded by A15M_RS01300.
- ATP + Dephospho-CoA + H+ <=> Adenine + 2-(5-triphosphoribosyl)-3-dephospho-CoA in the cytosol. triphosphoribosyl-dephospho-CoA synthase, encoded by A15M_RS09740 or WP_001295473.1.
- H2O + Peptide-L-methionine + Oxidized thioredoxin <=> Peptide-L-methionine (R)-S-oxide + Reduced thioredoxin in the cytosol. Peptide-methionine thioredoxin-disulfide S-oxidoreductase, encoded by A15M_RS13405.

Subsystem: Others